Alanine, aspartate and glutamate metabolism - Burkholderia thailandensis 2002721723
KEGG pathway btq00250
Organism: Burkholderia thailandensis 2002721723 (Prokaryotes > Bacteria > Betaproteobacteria > Burkholderia)
The steps and any description are KEGG's general ones. This genome's genes are matched to them by orthology.
Class: Metabolism > Amino acid metabolism

## GABA (gamma-Aminobutyrate) shunt (module M00027, partly present)
1. L-Glutamate => 4-Aminobutanoate. Reaction R00261. No gene is listed for this step.
2. 4-Aminobutanoate <=> Succinate semialdehyde. 4-Aminobutanoate + 2-Oxoglutarate <=> Succinate semialdehyde + L-Glutamate (R01648, EC 2.6.1.19). Catalysed by 4-aminobutyrate aminotransferase: gabT (BTQ_5400).
3. Succinate semialdehyde => Succinate. Succinate semialdehyde + NAD+ + H2O <=> Succinate + NADH + H+ (R00713, EC 1.2.1.16). Catalysed by succinate-semialdehyde dehydrogenase / glutarate-semialdehyde dehydrogenase: gabD (BTQ_5401). Alternatively: Succinate semialdehyde + NADP+ + H2O <=> Succinate + NADPH + H+ (R00714, EC 1.2.1.16, 1.2.1.79). Catalysed by succinate-semialdehyde dehydrogenase / glutarate-semialdehyde dehydrogenase: gabD.

## Further reactions
  L-Glutamate <=> Ammonia + 2-Oxoglutarate. L-Glutamate + NAD+ + H2O <=> 2-Oxoglutarate + Ammonia + NADH + H+ (R00243, EC 1.4.1.3). Catalysed by glutamate dehydrogenase (NAD(P)+): BTQ_2707.
  L-Glutamate <=> Ammonia + 2-Oxoglutarate. L-Glutamate + NADP+ + H2O <=> 2-Oxoglutarate + Ammonia + NADPH + H+ (R00248, EC 1.4.1.13, 1.4.1.3). Catalysed by glutamate dehydrogenase (NAD(P)+): BTQ_2707; glutamate synthase (NADPH) large chain: BTQ_2948; glutamate synthase (NADPH) small chain: gltD (BTQ_2947).
  L-Glutamine + 2-Oxoglutarate => L-Glutamate. 2 L-Glutamate + NADP+ <=> L-Glutamine + 2-Oxoglutarate + NADPH + H+ (R00114, EC 1.4.1.13). Catalysed by glutamate synthase (NADPH) large chain: BTQ_2948; glutamate synthase (NADPH) small chain: gltD.
  L-Glutamate => L-Glutamine. ATP + L-Glutamate + Ammonia <=> ADP + Orthophosphate + L-Glutamine (R00253, EC 6.3.1.2). Catalysed by glutamine synthetase: BTQ_5228, glnA (BTQ_2070), BTQ_2086.
  L-Glutamine => Ammonia + L-Glutamate. L-Glutamine + H2O <=> L-Glutamate + Ammonia (R00256, EC 3.5.1.2, 6.3.5.5). Catalysed by glutaminase: glsA (BTQ_5074); carbamoyl-phosphate synthase large subunit: carB (BTQ_1238); carbamoyl-phosphate synthase small subunit: carA (BTQ_1236).
  L-Glutamine => Carbamoyl phosphate. 2 ATP + L-Glutamine + HCO3- + H2O <=> 2 ADP + Orthophosphate + L-Glutamate + Carbamoyl phosphate (R00575, EC 6.3.5.5). Catalysed by carbamoyl-phosphate synthase large subunit: carB; carbamoyl-phosphate synthase small subunit: carA.
  L-Glutamine => D-Glucosamine 6-phosphate. L-Glutamine + D-Fructose 6-phosphate <=> L-Glutamate + D-Glucosamine 6-phosphate (R00768, EC 2.6.1.16). Catalysed by glutamine---fructose-6-phosphate transaminase (isomerizing): glmS (BTQ_313), glmS (BTQ_3642), BTQ_469.
  L-Glutamine => 5-Phosphoribosylamine. 5-Phosphoribosylamine + Diphosphate + L-Glutamate <=> L-Glutamine + 5-Phospho-alpha-D-ribose 1-diphosphate + H2O (R01072, EC 2.4.2.14). Catalysed by amidophosphoribosyltransferase: purF (BTQ_3978).
  (S)-1-Pyrroline-5-carboxylate <=> L-Glutamate. (S)-1-Pyrroline-5-carboxylate + NAD+ + 2 H2O <=> L-Glutamate + NADH + H+ (R00707, EC 1.2.1.88). Catalysed by RHH-type transcriptional regulator, proline utilization regulon repressor / proline dehydrogenase / delta 1-pyrroline-5-carboxylate dehydrogenase: putA (BTQ_3237).
  (S)-1-Pyrroline-5-carboxylate <=> L-Glutamate. (S)-1-Pyrroline-5-carboxylate + NADP+ + 2 H2O <=> L-Glutamate + NADPH + H+ (R00708, EC 1.2.1.88). Catalysed by RHH-type transcriptional regulator, proline utilization regulon repressor / proline dehydrogenase / delta 1-pyrroline-5-carboxylate dehydrogenase: putA.
  L-Alanine <=> Pyruvate. L-Alanine + 2-Oxoglutarate <=> Pyruvate + L-Glutamate (R00258, EC 2.6.1.2). Catalysed by alanine-synthesizing transaminase: BTQ_1721.
  Pyruvate => L-Alanine. L-Alanine + NAD+ + H2O <=> Pyruvate + Ammonia + NADH + H+ (R00396, EC 1.4.1.1). Catalysed by alanine dehydrogenase: ald (BTQ_4209).
  L-Aspartate => Oxaloacetate. L-Aspartate + H2O + Oxygen <=> Oxaloacetate + Ammonia + Hydrogen peroxide (R00357, EC 1.4.3.16). Catalysed by L-aspartate oxidase: nadB (BTQ_798).
  L-Asparagine => L-Aspartate. L-Asparagine + H2O <=> L-Aspartate + Ammonia (R00485, EC 3.5.1.1). Catalysed by L-asparaginase: ansA (BTQ_1749); L-asparaginase / beta-aspartyl-peptidase: iaaA (BTQ_4399).
  L-Aspartate <=> L-Asparagine. ATP + L-Aspartate + L-Glutamine + H2O <=> AMP + Diphosphate + L-Asparagine + L-Glutamate (R00578, EC 6.3.5.4). Catalysed by asparagine synthase (glutamine-hydrolysing): asnB (BTQ_3527), asnB (BTQ_5037).
  L-Aspartate => N6-(1,2-Dicarboxyethyl)-AMP. GTP + IMP + L-Aspartate <=> GDP + Orthophosphate + N6-(1,2-Dicarboxyethyl)-AMP (R01135, EC 6.3.4.4). Catalysed by adenylosuccinate synthase: BTQ_5284, purA (BTQ_1674).
  N6-(1,2-Dicarboxyethyl)-AMP => Fumarate. N6-(1,2-Dicarboxyethyl)-AMP <=> Fumarate + AMP (R01083, EC 4.3.2.2). Catalysed by adenylosuccinate lyase: purB (BTQ_2710).
  L-Aspartate => N-Carbamoyl-L-aspartate. Carbamoyl phosphate + L-Aspartate <=> Orthophosphate + N-Carbamoyl-L-aspartate (R01397, EC 2.1.3.2). Catalysed by aspartate carbamoyltransferase catalytic subunit: pyrB (BTQ_4489), pyrB (BTQ_2457).
  L-Aspartate => N-(L-Arginino)succinate. ATP + L-Citrulline + L-Aspartate <=> AMP + Diphosphate + N-(L-Arginino)succinate (R01954, EC 6.3.4.5). Catalysed by argininosuccinate synthase: argG (BTQ_303).
  N-(L-Arginino)succinate => Fumarate. N-(L-Arginino)succinate <=> Fumarate + L-Arginine (R01086, EC 4.3.2.1). Catalysed by argininosuccinate lyase: BTQ_1939, argH (BTQ_881).
